One subsystem of 1382920.3 (emmamglass/PATHGENN), a genome-scale metabolic model of Helicobacter pylori oki102: 6 reactions and 5 genes.
The model file names no subsystems; reactions are grouped by the subsystem or pathway that their identifiers have in BiGG, VMH, KEGG or MetaCyc, so a group may be only a fragment of its pathway.
The model names genes by KEGG entries, such as hpyb:HPOKI102_06655. These are probably homologs, not this organism's own genes.

1. S-Adenosyl-L-Methionine:Malonyl-Coa O-Methyltransferase, EC 2.1.1.197
   S-Adenosyl-L-methionine + Malonyl-CoA ⇌ Malonyl-CoA methyl ester + S-Adenosyl-homocysteine  (cytosol)
   Genes: hpyb:HPOKI102_06655

2. Biotin:CoA ligase (AMP-forming), EC 6.2.1.11, 6.3.4.10, 6.3.4.11
   BIOT + ATP → Biotinyl-5-AMP + PPi  (cytosol)
   Genes: hpyo:HPOK113_1102

3. Biotinyl-5'-AMP:apo-[carboxylase] ligase (AMP-forming), EC 6.3.4.10, 6.3.4.11, 6.3.4.15
   Apo-[carboxylase] + Biotinyl-5-AMP ⇌ AMP + 2 H+ + Holo-[carboxylase]  (cytosol)
   Genes: hpyo:HPOK113_1102

4. 6-Carboxyhexanoyl-Coa:L-Alanine C-Carboxyhexanoyltransferase (Decarboxylating), EC 2.3.1.47
   Pimeloyl-CoA + L-Alanine + H+ ⇌ 8-Amino-7-oxononanoate + CoA + CO2  (cytosol)
   Genes: hpyb:HPOKI102_04020

5. 7,8-diaminonanoate transaminase, EC 2.6.1.62
   8-Amino-7-oxononanoate + S-Adenosyl-L-methionine ⇌ 7-8-Diaminononanoate + S-Adenosyl-4-methylthio-2-oxobutanoate  (cytosol)
   Genes: hpyb:HPOKI102_05095

6. 7,8-Diaminononanoate:carbon-dioxide cyclo-ligase, EC 6.3.3.3
   ATP + CO2 + 7-8-Diaminononanoate → Dethiobiotin + ADP + Phosphate + 3 H+  (cytosol)
   Genes: hpyb:HPOKI102_00170

Subsystem: Biotin metabolism